One subsystem of 65058.66 (emmamglass/PATHGENN), a genome-scale metabolic model of Corynebacterium ulcerans: 3 reactions and 8 genes.
The model file names no subsystems; reactions are grouped by the subsystem or pathway that their identifiers have in BiGG, VMH, KEGG or MetaCyc, so a group may be only a fragment of its pathway.
Identifiers like bri:FDF13_08965 are KEGG genes, often of other species, which seem to stand in for this genome's matching genes.

reaction | equation | compartment | EC | gene rule | PMID
thiosulfate:cyanide sulfurtranserase | HCN + H2S2O3 ⇌ Thiocyanate + H+ + Sulfite | cytosol | 2.8.1.1 | bri:FDF13_08965 or cul:CULC22_02100 or cul:CULC22_00533 or cun:Cul210932_0065 | -
alkanesulfonate, reduced-FMN:oxygen oxidoreductase | Alkanesulfonate + O2 + FMNH2 ⇌ RCHO + H2O + FMN + Sulfite | cytosol | 1.14.14.5 | cul:CULC22_01346 or cun:Cul210932_1324 | -
3'-Phospho-5'-Adenylyl Sulfate 3'-Phosphohydrolase | 3-phosphoadenylylsulfate + H2O → APS + Phosphate | cytosol | 3.1.3.7 | cue:CULC0102_0787 or cun:Cul210932_1455 | -

Subsystem: Sulfur metabolism